De Novo Triacylglycerol Biosynthesis TG(16:0/24:0/18:3(6Z,9Z,12Z)) (SMP0151878)

Organism: Bos taurus
Category: Metabolite Pathway / Metabolic
Propagated by homology from SMP0017753

Summary:
A triglyceride (TG, triacylglycerol, TAG, or triacylglyceride) is an ester derived from glycerol and three fatty acids. Triglycerides are the main constituents of body fat in humans and other animals, as well as vegetable fat. They are also present in the blood to enable the bidirectional transference of adipose fat and blood glucose from the liver, and are a major component of human skin oils. (Wikipedia) De novo biosynthesis of triglycerides is also known as the phosphatidic acid pathway, and it is mainly associated with the liver and adipose tissue. All membrane-localized enzymes are coloured dark green in the image. First, dihydroxyacetone phosphate (or glycerone phosphate) from glycolysis is used by the cytosolic enzyme glycerol-3-phosphate dehydrogenase [NAD(+)] to synthesize sn-glycerol 3-phosphate. Second, the mitochondrial outer membrane enzyme glycerol-3-phosphate acyltransferase esterifies an acyl-group to the sn-1 position of sn-glycerol 3-phosphate to form 1-acyl-sn-glycerol 3-phosphate (lysophosphatidic acid or LPA). The next three steps are localized to the endoplasmic reticulum membrane. The enzyme 1-acyl-sn-glycerol-3-phosphate acyltransferase converts LPA into phosphatidic acid (1,2-diacyl-sn-glycerol 3-phosphate) by esterifying an acyl-group to the sn-2 position of the glycerol backbone. Next, magnesium-dependent phosphatidate phosphatase catalyzes the conversion of phosphatidic acid into diacylglycerol. Last, the enzyme diacylglycerol O-acyltransferase synthesizes triacylglycerol from diacylglycerol and a fatty acyl-CoA.

Proteins:
Glycerol-3-phosphate dehydrogenase [NAD(+)], cytoplasmic (GPD1, Q5EA88)

Metabolites:
Coenzyme A; DG(16:0/24:0/0:0); Dihydroxyacetone phosphate; Glycerol 3-phosphate; Hydrogen Ion; LysoPA(16:0/0:0); NAD; NADH; PA(16:0/24:0); Phosphate; Tetracosanoyl-CoA  ; TG(16:0/24:0/18:3(6Z,9Z,12Z)); Water; γ-Linolenoyl-CoA

Reactions among these elements:
1. Dihydroxyacetone phosphate + NADH => Glycerol 3-phosphate + NAD; catalysed by Glycerol-3-phosphate dehydrogenase [NAD(+)], cytoplasmic (GPD1)
2. LysoPA(16:0/0:0) + Tetracosanoyl-CoA   => Coenzyme A + PA(16:0/24:0); catalysed by 1-Acyl-sn-glycerol-3-phosphate acyltransferase (AGPAT1)
3. PA(16:0/24:0) + Water => DG(16:0/24:0/0:0) + Phosphate; catalysed by Phosphatidate phosphatase
4. DG(16:0/24:0/0:0) + γ-Linolenoyl-CoA => TG(16:0/24:0/18:3(6Z,9Z,12Z)) + Coenzyme A; catalysed by Diacylglycerol O-acyltransferase

References:
PMID 16305752, PMID 16276094, PMID 11860120, PMID 19393038, PMID 11827942, PMID 12077321